Pathway: alpha-Linolenic acid metabolism - Arthrobacter sp. MN05-02
KEGG pathway artm00592
Organism: Arthrobacter sp. MN05-02 (Prokaryotes > Bacteria > Actinomycetota > Arthrobacter)
Derived from the reference map by orthology, which does not show that the pathway is active here.
Only part of this genome's gene assignments is listed here.
Class: Metabolism > Lipid metabolism

[Reactions]
  OPC8-CoA => trans-2-Enoyl-OPC8-CoA. OPC8-CoA + FAD <=> trans-2-Enoyl-OPC8-CoA + FADH2 (R07888, EC 1.3.3.6). Catalysed by acyl-CoA oxidase: MN0502_16570.
  3-Oxo-OPC8-CoA => OPC6-CoA. OPC6-CoA + Acetyl-CoA <=> CoA + 3-Oxo-OPC8-CoA (R07891, EC 2.3.1.16). Catalysed by acetyl-CoA acyltransferase: fadA (MN0502_18470).
  OPC6-CoA => trans-2-Enoyl-OPC6-CoA. OPC6-CoA + FAD <=> trans-2-Enoyl-OPC6-CoA + FADH2 (R07892, EC 1.3.3.6). Catalysed by acyl-CoA oxidase: MN0502_16570.
  3-Oxo-OPC6-CoA => OPC4-CoA. OPC4-CoA + Acetyl-CoA <=> CoA + 3-Oxo-OPC6-CoA (R07895, EC 2.3.1.16). Catalysed by acetyl-CoA acyltransferase: fadA.
  OPC4-CoA => trans-2-Enoyl-OPC4-CoA. OPC4-CoA + FAD <=> trans-2-Enoyl-OPC4-CoA + FADH2 (R07896, EC 1.3.3.6). Catalysed by acyl-CoA oxidase: MN0502_16570.
  3-Oxo-OPC4-CoA => (+)-7-Isojasmonic acid CoA. (+)-7-Isojasmonic acid CoA + Acetyl-CoA <=> CoA + 3-Oxo-OPC4-CoA (R07899, EC 2.3.1.16). Catalysed by acetyl-CoA acyltransferase: fadA.
